One subsystem of AGORA2 Bacillus mycoides AH603, a genome-scale metabolic model of Bacillus mycoides AH603, version 2.01: 16 reactions and 32 genes.

reaction | equation | compartment | EC | gene rule | PMID
5aizc decarboxylase | 5-amino-1-(5-phospho-D-ribosyl)imidazole-4-carboxylate + H+ => 5-amino-1-(5-phospho-D-ribosyl)imidazole + CO2 | cytosol | 4.1.1.21 | (BCERE0026_RS01395 and BCERE0026_RS01390) or BCERE0026_RS01395 or BCERE0026_RS01390 | -
5-Hydroxyisourate amidohydrolase | 5-Hydroxyisourate + H2O <=> 5-Hydroxy-2-oxo-4-ureido-2,5-dihydro-1H-imidazole-5-carboxylate + H+ | cytosol | - | WP_033707133.1 or WP_002067829.1 or BCERE0026_RS18205 | -
adenosine hydrolase | Adenosine + H2O => Adenine + D-ribose | cytosol | 3.2.2.8 | WP_002068185.1 or BCERE0026_RS23900 or WP_002013369.1 or BCERE0026_RS10830 or BCERE0026_RS15840 or BCERE0026_RS12275 or BCERE0026_RS13310 | -
Purine-Nucleoside Phosphorylase (Deoxyadenosine) | 2-deoxyadenosine + phosphate <=> 2-Deoxy-D-ribose 1-phosphate + Adenine | cytosol | 2.4.2.1 | (BCERE0026_RS06720 or BCERE0026_RS19245 or BCERE0026_RS23100) or (WP_000110707.1 or WP_001078443.1) | -
Purine-Nucleoside Phosphorylase (Deoxyguanosine) | Deoxyguanosine + phosphate <=> 2-Deoxy-D-ribose 1-phosphate + Guanine | cytosol | 2.4.2.1, 2.4.2.4 | (BCERE0026_RS23100 or BCERE0026_RS19245 or BCERE0026_RS06720) or (WP_001078443.1 or WP_000110707.1) | -
Purine-Nucleoside Phosphorylase (Deoxyinosine) | Deoxyinosine + phosphate <=> 2-Deoxy-D-ribose 1-phosphate + Hypoxanthine | cytosol | 2.4.2.1, 2.4.2.4 | (BCERE0026_RS23100 or BCERE0026_RS19245 or BCERE0026_RS06720) or (WP_001078443.1 or WP_000110707.1) | -
Purine-Nucleoside Phosphorylase (Inosine) | Inosine + phosphate <=> Hypoxanthine + alpha-D-Ribose 1-phosphate | cytosol | 2.4.2.1, 2.4.2.15 | (BCERE0026_RS23100 or BCERE0026_RS19245 or BCERE0026_RS06720) or (WP_001078443.1 or WP_000110707.1) or WP_002067403.1 | -
Purine nucleoside:orthophosphate ribosyltransferase | Nebularine + phosphate <=> Purine + alpha-D-Ribose 1-phosphate | cytosol | - | WP_000110707.1 or WP_001078443.1 | -
Purine-Nucleoside Phosphorylase (Guanosine) | Guanosine + phosphate <=> Guanine + alpha-D-Ribose 1-phosphate | cytosol | 2.4.2.1, 2.4.2.15 | (BCERE0026_RS06720 or BCERE0026_RS19245 or BCERE0026_RS23100) or (WP_000110707.1 or WP_001078443.1) or WP_002067403.1 | -
Urate-3-ribonucleoside:orthophosphate D-ribosyltransferase | phosphate + Urate-3-ribonucleoside <=> alpha-D-Ribose 1-phosphate + Urate | cytosol | - | WP_002067030.1 or WP_002086256.1 or BCERE0026_RS19250 or BCERE0026_RS08570 | -
Allantoate amidinohydrolase | allantoate + H2O <=> (-)-Ureidoglycolate + Urea | cytosol | 3.5.3.4 | WP_033707079.1 | -
Ureidoglycine aminohydrolase | H2O + Ureidoglycine <=> Ammonium + (-)-Ureidoglycolate | cytosol | 3.5.3.26 | WP_002066521.1 or WP_033707065.1 | -
5-Nucleotidase (IMP) | H2O + IMP => Inosine + phosphate | cytosol | 3.1.3.5, 3.1.3.99 | BCERE0026_RS19175 or WP_033706728.1 | -
5-Ureido-4-imidazole carboxylate hydrolase | 5-Ureido-4-imidazole carboxylate + H2O + 2 H+ <=> 4-Amino-5-imidazolecarboxylic acid + CO2 + Ammonium | cytosol | - | WP_002066521.1 or WP_033707065.1 | -
xanthine phosphoribosyltransferase | 5-Phospho-alpha-D-ribose 1-diphosphate + Xanthine => Diphosphate + Xanthosine 5-phosphate | cytosol | 2.4.2.22, 2.4.2.8 | 526990.3.3487.peg | -
Xanthine phosphoribosyltransferase, reversible | Diphosphate + Xanthosine 5-phosphate <=> 5-Phospho-alpha-D-ribose 1-diphosphate + Xanthine | cytosol | 2.4.2.22, 2.4.2.8 | (BCERE0026_RS00280 or BCERE0026_RS22615) or (BCERE0026_RS07230 or WP_002064558.1) | -

Genes: BCERE0026_RS01395, BCERE0026_RS01390, WP_033707133.1, WP_002067829.1, BCERE0026_RS18205, WP_002068185.1, BCERE0026_RS23900, WP_002013369.1, BCERE0026_RS10830, BCERE0026_RS15840, BCERE0026_RS12275, BCERE0026_RS13310, WP_033707079.1, BCERE0026_RS19175, WP_033706728.1, WP_000110707.1, WP_001078443.1, BCERE0026_RS06720, BCERE0026_RS19245, BCERE0026_RS23100, WP_002067403.1, WP_002066521.1, WP_033707065.1, WP_002067030.1, WP_002086256.1, BCERE0026_RS19250, BCERE0026_RS08570, 526990.3.3487.peg, BCERE0026_RS00280, BCERE0026_RS22615, BCERE0026_RS07230, WP_002064558.1

Subsystem: Purine catabolism